Vitamin B2 metabolism in Helicobacter pylori NQ4216
Subsystem of AGORA2 Helicobacter pylori NQ4216, a genome-scale metabolic model of Helicobacter pylori NQ4216, version 2.01. It holds 11 reactions and 10 genes.
Reactions are grouped by the subsystem they have in other AGORA2 strains.

1. 3,4-Dihydroxy-2-butanone-4-phosphate synthase (DB4PS), EC 4.1.99.12
   D-ribulose 5-phosphate(2-) → 3,4-dihydroxy-2-butanone 4-phosphate + Formate + H+  (cytoplasm)
   Genes: 992023.3.1139_6.peg

2. riboflavin synthase (RBFSa), EC 2.5.1.9
   4-(1-D-Ribitylamino)-5-aminouracil + 3,4-dihydroxy-2-butanone 4-phosphate → 6,7-Dimethyl-8-(1-D-ribityl)lumazine + 2 H2O + phosphate  (cytoplasm)
   Genes: 992023.3.194_8.peg

3. riboflavin synthase (RBFSb), EC 2.5.1.9
   2 6,7-Dimethyl-8-(1-D-ribityl)lumazine → 4-(1-D-Ribitylamino)-5-aminouracil + Riboflavin  (cytoplasm)
   Genes: 992023.3.175_10.peg

4. Riboflavin Kinase (RBFK), EC 2.7.1.26
   ATP + Riboflavin → ADP + FMN + H+  (cytoplasm)
   Genes: 992023.3.563_17_19.peg

5. FMN Adenylyltransferase (FMNAT), EC 2.7.7.2
   ATP + FMN + H+ → FAD + Diphosphate  (cytoplasm)
   Genes: 992023.3.563_17_19.peg

6. diaminohydroxyphosphoribosylaminopryrimidine deaminase (25drapp) (DHPPDA2), EC 3.5.4.26
   2,5-Diamino-6-(ribosylamino)-4-(3H)-pyrimidinone 5-phosphate + H2O + H+ → 5-Amino-6-(5-phosphoribosylamino)uracil + Ammonium  (cytoplasm)
   Genes: 992023.3.82_2_5.peg

7. 5-amino-6-(5-phosphoribosylamino)uracil reductase (APRAUR), EC 1.1.1.193
   5-Amino-6-(5-phosphoribosylamino)uracil + H+ + NADPH → 5-Amino-6-(5-phosphoribitylamino)uracil + NADP+  (cytoplasm)
   Genes: 992023.3.82_2_5.peg

8. Ferroxidase (FERO), EC 1.16.3.1
   4 Fe2+ + 4 H+ + O2 → 4 Fe3+ + 2 H2O  (cytoplasm)
   Genes: AYS48_RS02140

9. GTP cyclohydrolase II (GTPCII), EC 3.5.4.25
   GTP + 3 H2O → 2,5-Diamino-6-hydroxy-4-(5-phosphoribosylamino)-pyrimidine + Formate + 2 H+ + Diphosphate  (cytoplasm)
   Genes: 992023.3."1136.peg or 992023.3.1139_6".peg

10. diaminohydroxyphosphoribosylaminopyrimidine deaminase (DHPPDA), EC 3.5.4.26
   2,5-Diamino-6-hydroxy-4-(5-phosphoribosylamino)-pyrimidine + H2O + H+ → 5-Amino-6-(5-phosphoribosylamino)uracil + Ammonium  (cytoplasm)
   Genes: AYS48_RS00370 and AYS48_RS00370

11. GTP diphosphokinase (GTPDPK), EC 2.7.6.5
   ATP + GTP → AMP + Guanosine 3-diphosphate 5-triphosphate + H+  (cytoplasm)
   Genes: AYS48_RS05355

Genes: 992023.3.82_2_5.peg, 992023.3.1139_6.peg, AYS48_RS00370, AYS48_RS02140, 992023.3.563_17_19.peg, 992023.3."1136.peg, 992023.3.1139_6".peg, AYS48_RS05355, 992023.3.194_8.peg, 992023.3.175_10.peg